# Pantothenate and CoA biosynthesis - Vibrio sp. VB16
KEGG pathway viv00770
Organism: Vibrio sp. VB16 (Prokaryotes > Bacteria > other Gammaproteobacteria > Vibrio)
Genes are placed on KEGG's reference pathway by orthology. The organism may not use every step.
Only part of this genome's gene assignments is listed here.
Class: Metabolism > Metabolism of cofactors and vitamins

Reactions:
3-Methyl-2-oxobutanoic acid => 2-Dehydropantoate. 5,10-Methylenetetrahydrofolate + 3-Methyl-2-oxobutanoic acid + H2O <=> Tetrahydrofolate + 2-Dehydropantoate (R01226, EC 2.1.2.11). Catalysed by 3-methyl-2-oxobutanoate hydroxymethyltransferase: panB (IUZ65_013710).
Pantetheine 4'-phosphate <=> Dephospho-CoA. Dephospho-CoA + H2O <=> Pantetheine 4'-phosphate + AMP (R03036, EC 3.6.1.9). Catalysed by nucleoside triphosphate diphosphatase: mazG (IUZ65_002265).
Pyruvate => (S)-2-Acetolactate. (S)-2-Acetolactate + CO2 <=> 2 Pyruvate (R00226, EC 2.2.1.6). Catalysed by acetolactate synthase I/III small subunit: ilvN (IUZ65_014605).
